tarmodelcandida_based on seq (hongzhonglu/AlphaGEM): Glutathione metabolism
Organism: an organism or community that the file does not name
23 reactions and 22 genes.

1. hydrogen peroxide reductase (thioredoxin) (r_0552), EC 1.11.1.15
   H+ + hydrogen peroxide + TRX1 => 2 H2O + TRX1 disulphide  (compartment p)
   Genes: A0A1D8PU69 and A0A1D8PR39
   Evidence: PMID 14640681
   Note: MetaNetX ID curated (PR #220) | model.S(608,437) curated (PR #222)

2. thioredoxin (r_1037), EC 1.11.1.15
   H+ + hydrogen peroxide + TRX1 => 2 H2O + TRX1 disulphide  (nucleus)
   Genes: (A0A1D8PU69 and Q5A7P9) or (Q5A7P9 and A0A1D8PU69)
   Evidence: PMID 12730197
   Note: MetaNetX ID curated (PR #220) | model.S(607,795) curated (PR #222)

3. Glutathione S-transferase 1 (EC 2.5.1.18) (GST-I) (r_4199)
   RX + glutathione <=> HX + R-S-glutathione  (er)
   Genes: A0A1D8PJQ3
   Note: added after new annotation (PR #142) | MetaNetX ID curated (PR #220)

4. Glutathione S-transferase omega-like 2 (EC 2.5.1.18) (Extracellular mutant protein 4) (Glutathione-dependent dehydroascorbate reductase) (EC 1.8.5.1) (r_4207)
   RX + glutathione <=> HX + R-S-glutathione  (compartment p)
   Genes: A0A1D8PS56
   Note: added after new annotation (PR #142) | MetaNetX ID curated (PR #220)

5. Glutathione S-transferase omega-like 2 (EC 2.5.1.18) (Extracellular mutant protein 4) (Glutathione-dependent dehydroascorbate reductase) (EC 1.8.5.1) (r_4209)
   2 glutathione + dehydroascorbate <=> glutathione disulfide + ascorbate  (compartment p)
   Genes: A0A1D8PS56
   Note: added after new annotation (PR #142) | MetaNetX ID curated (PR #220)

6. Cys-Gly metallodipeptidase DUG1 (EC 3.4.13.-) (Deficient in utilization of glutathione protein 1) (GSH degradosomal complex subunit DUG1) (r_4215)
   H2O + R-S-Cysteinylglycine <=> L-glycine + S-Substituted L-cysteine  (cytosol)
   Genes: Q5AKA5
   Note: added after new annotation (PR #142)

7. glutathione synthetase (r_0485), EC 6.3.2.3
   ATP + L-gamma-glutamyl-L-cysteine + L-glycine => ADP + glutathione + H+ + phosphate  (cytosol)
   Genes: Q5A359

8. g-glutamyltransferase (r_0457), EC 2.3.2.2, 3.4.19.13
   glutathione + L-alanine => L-cysteinylglycine + L-gamma-glutamyl-L-alanine  (cytosol)
   Genes: A0A1D8PC84

9. L-cysteinylglycine dipeptidase (r_4214), EC 3.4.13.-
   H2O + L-cysteinylglycine <=> L-cysteine + L-glycine  (cytosol)
   Genes: Q5AKA5
   Note: added after new annotation (PR #142)

10. gamma-glutamylcysteine synthetase (r_0460), EC 6.3.2.2
   ATP + L-cysteine + L-glutamate => ADP + H+ + L-gamma-glutamyl-L-cysteine + phosphate  (cytosol)
   Genes: A0A1D8PE63

11. Deaminated glutathione amidase (dGSH amidase) (EC 3.5.1.-) (Nitrilase homolog 1) (r_4260)
   H2O + N-(4-oxoglutarate)-L-cysteinylglycine <=> 2-oxoglutarate + L-cysteinylglycine  (cytosol)
   Genes: A0A1D8PTV6
   Note: added after new annotation (PR #142)

12. glutathione peridoxase (r_0483), EC 1.11.1.15, 1.11.1.9
   2 glutathione + hydrogen peroxide => glutathione disulfide + 2 H2O  (cytosol)
   Genes: Q96WL3 or Q5ABB1 or Q59WW7
   Note: rxnDirection curated (PR #227)

13. glutathione oxidoreductase (r_0481), EC 1.8.1.7
   glutathione disulfide + H+ + NADPH => 2 glutathione + NADP(+)  (cytosol)
   Genes: (Q5AF81 and Q59NQ5) or (Q5ABB1 and Q59NQ5)

14. (5-glutamyl)-peptide:amino-acid 5-glutamyltransferase (r_4171), EC 3.4.-.-
   glutathione + H2O => L-cysteinylglycine + L-glutamate  (cytosol)
   Genes: A0A1D8PDN2 and Q5A5C1
   Note: added after new annotation (PR #142)

15. Glutathione-specific gamma-glutamylcyclotransferase (Gamma-GCG) (EC 4.3.2.-) (r_4188)
   glutathione => L-cysteinylglycine + 5-oxo-L-proline  (cytosol)
   Genes: A0A1D8PL00
   Note: added after new annotation (PR #142)

16. 5-oxo-L-proline amidohydrolase (ATP-hydrolysing) (r_4205), EC 3.5.2.9
   ATP + 2 H2O + 5-oxo-L-proline => ADP + H+ + L-glutamate + phosphate  (cytosol)
   Genes: A0A1D8PGR6
   Note: added after new annotation (PR #142) | MetaNetX ID curated (PR #220)

17. Glutathione S-transferase 1 (EC 2.5.1.18) (GST-I) (r_4200)
   glutathione + RX <=> HX + R-S-glutathione  (cytosol)
   Genes: A0A1D8PS56
   Note: added after new annotation (PR #142) | MetaNetX ID curated (PR #220)

18. glutathione:dehydroascorbate oxidoreductase (r_4208), EC 2.5.1.18, 1.8.5.1
   2 glutathione + dehydroascorbate <=> glutathione disulfide + ascorbate  (cytosol)
   Genes: A0A1D8PS56
   Note: added after new annotation (PR #142) | MetaNetX ID curated (PR #220)

19. Deaminated glutathione amidase (dGSH amidase) (EC 3.5.1.-) (Nitrilase homolog 1) (r_4261)
   H2O + N-(4-oxoglutarate)-L-cysteinylglycine <=> 2-oxoglutarate + L-cysteinylglycine  (mitochondrion)
   Genes: A0A1D8PTV6
   Note: added after new annotation (PR #142)

20. glutathione oxidoreductase (r_0482), EC 1.8.1.7
   glutathione disulfide + H+ + NADPH => 2 glutathione + NADP(+)  (mitochondrion)
   Genes: Q59PW1 and Q59NQ5
   Evidence: PMID 14672937

21. glutathione peroxidase, mitochondria (r_0484)
   2 glutathione + hydrogen peroxide => glutathione disulfide + 2 H2O  (mitochondrion)
   Genes: Q59PW1
   Evidence: PMID 12138088
   Note: rxnDirection curated (PR #227)

22. hydrogen peroxide reductase (thioredoxin) (r_0550), EC 1.11.1.15
   H+ + hydrogen peroxide + TRX1 => 2 H2O + TRX1 disulphide  (cytosol)
   Genes: P0CU34 and A0A1D8PU69
   Evidence: PMID 15210711
   Note: MetaNetX ID curated (PR #220) | model.S(601,435) curated (PR #222)

23. thioredoxin reductase (NADPH) (r_1038), EC 1.8.1.9
   NADPH + TRX1 disulphide => NADP(+) + TRX1  (cytosol)
   Genes: (Q5AG89 and A0A1D8PU69) or Q5AG89
   Note: alternative MetaNetX ID MNXR137353 (PR #220) | model.S(601,796) curated (PR #222)